29361.0 (lanl/friendlyNets): Nitrogen metabolism
Organism: Faecalimonas nexilis
4 reactions and 6 genes.
The model file names no subsystems; reactions are grouped by the subsystem or pathway that their identifiers have in BiGG, VMH, KEGG or MetaCyc, so a group may be only a fragment of its pathway.

reaction | equation | compartment | EC | gene rule | PMID
rxn00568_c0: ammonium-hydroxide:NADP+ oxidoreductase | Nitrite + 3 NADH + 5 H+ → 2 H2O + 3 NAD + NH3 | cytosol | 1.6.6.-, 1.7.1.15, 1.7.1.4 | MCC3674748.1 or MCC3678719.1 or MCC3674749.1 or MCC3678718.1 | -
rxn00109_c0: ammonia:NAD+ oxidoreductase | H2O + NAD + NH3 ⇌ Hydroxylamine + NADH + 2 H+ | cytosol | 1.7.1.10, 1.7.99.1 | MCC3678910.1 or MCC3676144.1 | -
rxn00569_c0: Nitrite reductase (NAD(P)H) | 3 NADPH + 5 H+ + Nitrite → 2 H2O + 3 NADP + NH3 | cytosol | 1.7.1.4 | MCC3674748.1 or MCC3678719.1 or MCC3674749.1 or MCC3678718.1 | -
rxn05064_c0: carbamate hydro-lyase | Carbamate + 2 H+ → CO2 + NH3 | cytosol | 3.5.1.110, 4.2.1.104 | - | -